Metabolic pathways - Henckelia pumila (part 3 of 6)
KEGG pathway hpum01100
Organism: Henckelia pumila (Eukaryotes > Plants > Eudicots > African violet family)
Derived from the reference map by orthology, which does not show that the pathway is active here.
Only part of this genome's gene assignments is listed here.

Pimeloyl-ACP biosynthesis, BioC-BioH pathway, malonyl-ACP => pimeloyl-ACP (module M00572, partly present)
6. Glutaryl-[acp] methyl ester <=> 3-Ketopimeloyl-[acp] methyl ester. Glutaryl-[acp] methyl ester + Malonyl-[acyl-carrier protein] <=> 3-Ketopimeloyl-[acp] methyl ester + CO2 + Acyl-carrier protein (R10119, EC 2.3.1.179). Catalysed by 3-oxoacyl-[acyl-carrier-protein] synthase II: 140863442, 140882439.
7. 3-Ketopimeloyl-[acp] methyl ester <=> 3-Hydroxypimeloyl-[acp] methyl ester. 3-Ketopimeloyl-[acp] methyl ester + NADPH + H+ <=> 3-Hydroxypimeloyl-[acp] methyl ester + NADP+ (R10120, EC 1.1.1.100). Catalysed by 3-oxoacyl-[acyl-carrier protein] reductase: 140892031.
8. 3-Hydroxypimeloyl-[acp] methyl ester <=> Enoylpimeloyl-[acp] methyl ester. 3-Hydroxypimeloyl-[acp] methyl ester <=> Enoylpimeloyl-[acp] methyl ester + H2O (R10121, EC 4.2.1.59). Catalysed by 3-hydroxyacyl-[acyl-carrier-protein] dehydratase: 140866540.
9. Enoylpimeloyl-[acp] methyl ester <=> Pimeloyl-[acyl-carrier protein] methyl ester. Reaction R10122.
10. Pimeloyl-[acyl-carrier protein] methyl ester <=> Pimeloyl-[acyl-carrier protein]. Reaction R09725.

Arginine biosynthesis, glutamate => acetylcitrulline => arginine (module M00845, partly present)
1. L-Glutamate <=> N-Acetyl-L-glutamate. Acetyl-CoA + L-Glutamate <=> CoA + N-Acetyl-L-glutamate (R00259, EC 2.3.1.1). Catalysed by amino-acid N-acetyltransferase: 140888936.
2. N-Acetyl-L-glutamate <=> N-Acetyl-L-glutamate 5-phosphate. ATP + N-Acetyl-L-glutamate <=> ADP + N-Acetyl-L-glutamate 5-phosphate (R02649, EC 2.7.2.8). Catalysed by acetylglutamate kinase: 140883351.
3. N-Acetyl-L-glutamate 5-phosphate <=> N-Acetyl-L-glutamate 5-semialdehyde. N-Acetyl-L-glutamate 5-semialdehyde + Orthophosphate + NADP+ <=> N-Acetyl-L-glutamate 5-phosphate + NADPH + H+ (R03443, EC 1.2.1.38). Catalysed by N-acetyl-gamma-glutamyl-phosphate reductase: 140864156.
4. N-Acetyl-L-glutamate 5-semialdehyde <=> N-Acetylornithine. Reaction R02283.
5. N-Acetylornithine + Carbamoyl phosphate <=> N-Acetyl-L-citrulline. Reaction R07245.
6. N-Acetyl-L-citrulline <=> L-Citrulline. N-Acetyl-L-citrulline + H2O <=> Acetate + L-Citrulline (R09107, EC 3.5.1.16). Catalysed by acetylornithine deacetylase: 140873649.
7. L-Citrulline + L-Aspartate <=> N-(L-Arginino)succinate. Reaction R01954 (140887014), as in step 2 of module M00844.
8. N-(L-Arginino)succinate <=> L-Arginine + Fumarate. Reaction R01086 (140890931), as in step 3 of module M00844.

Ascorbate biosynthesis, plants, fructose-6P => ascorbate (module M00114, partly present)
1. D-Fructose 6-phosphate <=> D-Mannose 6-phosphate. Reaction R00772.
2. D-Mannose 6-phosphate <=> D-Mannose 1-phosphate. Reaction R01818 (140865702), as in step 2 of module M01015.
3. D-Mannose 1-phosphate <=> GDP-mannose. Reaction R00885 (140866871, 140880072), as in step 3 of module M01015.
4. GDP-mannose <=> GDP-L-galactose (R00889, EC 5.1.3.18). Catalysed by GDP-D-mannose 3', 5'-epimerase: 140878899.
5. GDP-L-galactose <=> beta-L-Galactose 1-phosphate. Reaction R07678.
6. beta-L-Galactose 1-phosphate <=> L-Galactose. Reaction R07674.
7. L-Galactose <=> L-Galactono-1,4-lactone. L-Galactose + NAD+ <=> L-Galactono-1,4-lactone + NADH + H+ (R07675, EC 1.1.1.316). Catalysed by L-galactose dehydrogenase: 140880681.
8. L-Galactono-1,4-lactone <=> Ascorbate. L-Galactono-1,4-lactone + 2 Ferricytochrome c <=> Ascorbate + 2 Ferrocytochrome c + 2 H+ (R00640, EC 1.3.2.3). Catalysed by L-galactono-1,4-lactone dehydrogenase: 140887967.

Pyrimidine deoxyribonucleotide biosynthesis, UDP => dTTP (module M00938, partly present)
1. UDP <=> dUDP. Reaction R02018 (140887334), as in step 7 of module M00053.
2. dUDP <=> dUTP. Reaction R02331 (140894117), as in step 8 of module M00053.
3. dUTP <=> dUMP. dUTP + H2O <=> dUMP + Diphosphate (R02100, EC 3.6.1.23). Catalysed by dUTP diphosphatase: 140866055.
4. dUMP <=> dTMP. Reaction R02101 or R06613.
5. dTMP <=> dTDP. ATP + dTMP <=> ADP + dTDP (R02094, EC 2.7.4.9). Catalysed by dTMP kinase: 140866028, 140884157.
6. dTDP <=> dTTP. ATP + dTDP <=> ADP + dTTP (R02093, EC 2.7.4.6). Catalysed by nucleoside-diphosphate kinase: 140894117.

Ornithine-ammonia cycle (module M00978, partly present)
1. Ammonia <=> L-Glutamine. ATP + L-Glutamate + Ammonia <=> ADP + Orthophosphate + L-Glutamine (R00253, EC 6.3.1.2). Catalysed by glutamine synthetase: 140872960, 140879565, 140880902.
2. L-Glutamine <=> Carbamoyl phosphate. 2 ATP + L-Glutamine + HCO3- + H2O <=> 2 ADP + Orthophosphate + L-Glutamate + Carbamoyl phosphate (R00575, EC 6.3.5.5). Catalysed by carbamoyl-phosphate synthase large subunit: 140873632; carbamoyl-phosphate synthase small subunit: 140864466.
3. Carbamoyl phosphate <=> L-Citrulline. Reaction R01398 (140874977), as in step 1 of module M00844.
4. L-Citrulline <=> N-(L-Arginino)succinate. Reaction R01954 (140887014), as in step 2 of module M00844.
5. N-(L-Arginino)succinate <=> L-Arginine. Reaction R01086 (140890931), as in step 3 of module M00844.
6. L-Arginine <=> CO2 + Ammonia. Reaction R13308.

NAD biosynthesis, aspartate => quinolinate => NAD (module M00115, partly present)
1. L-Aspartate <=> Iminoaspartate. L-Aspartate + Oxygen <=> Iminoaspartate + Hydrogen peroxide (R00481, EC 1.4.3.16). Catalysed by L-aspartate oxidase: 140863754.
2. Iminoaspartate <=> Quinolinate. Quinolinate + 2 H2O + Orthophosphate <=> Iminoaspartate + Glycerone phosphate (R04292, EC 2.5.1.72). Catalysed by quinolinate synthase: 140893638.
3. Quinolinate <=> Nicotinate D-ribonucleotide. Nicotinate D-ribonucleotide + Diphosphate + CO2 <=> Quinolinate + 5-Phospho-alpha-D-ribose 1-diphosphate (R03348, EC 2.4.2.19). Catalysed by nicotinate-nucleotide pyrophosphorylase (carboxylating): 140879279.
4. Nicotinate D-ribonucleotide <=> Deamino-NAD+. Reaction R03005.
5. Deamino-NAD+ <=> NAD+. ATP + Deamino-NAD+ + L-Glutamine + H2O <=> AMP + Diphosphate + NAD+ + L-Glutamate (R00257, EC 6.3.5.1). Catalysed by NAD+ synthase (glutamine-hydrolysing): 140862406.

Coenzyme A biosynthesis, pantothenate => CoA (module M00120, partly present)
1. Pantothenate <=> D-4'-Phosphopantothenate. Reaction R03018.
2. D-4'-Phosphopantothenate <=> (R)-4'-Phosphopantothenoyl-L-cysteine. ATP + D-4'-Phosphopantothenate + L-Cysteine <=> AMP + Diphosphate + (R)-4'-Phosphopantothenoyl-L-cysteine (R04230, EC 6.3.2.51). Catalysed by phosphopantothenate---cysteine ligase (ATP): 140880294.
3. (R)-4'-Phosphopantothenoyl-L-cysteine <=> Pantetheine 4'-phosphate. (R)-4'-Phosphopantothenoyl-L-cysteine <=> Pantetheine 4'-phosphate + CO2 (R03269, EC 4.1.1.36). Catalysed by phosphopantothenoylcysteine decarboxylase: 140881553.
4. Pantetheine 4'-phosphate <=> Dephospho-CoA. ATP + Pantetheine 4'-phosphate <=> Diphosphate + Dephospho-CoA (R03035, EC 2.7.7.3). Catalysed by pantetheine-phosphate adenylyltransferase: 140885005.
5. Dephospho-CoA <=> CoA. ATP + Dephospho-CoA <=> ADP + CoA (R00130, EC 2.7.1.24). Catalysed by dephospho-CoA kinase: 140875217.

C5 isoprenoid biosynthesis, non-mevalonate pathway (module M00096, partly present)
1. D-Glyceraldehyde 3-phosphate + Pyruvate <=> 1-Deoxy-D-xylulose 5-phosphate. Pyruvate + D-Glyceraldehyde 3-phosphate <=> 1-Deoxy-D-xylulose 5-phosphate + CO2 (R05636, EC 2.2.1.7). Catalysed by 1-deoxy-D-xylulose-5-phosphate synthase: 140871348, 140894536.
2. 1-Deoxy-D-xylulose 5-phosphate <=> 2-C-Methyl-D-erythritol 4-phosphate. 2-C-Methyl-D-erythritol 4-phosphate + NADP+ <=> 1-Deoxy-D-xylulose 5-phosphate + NADPH + H+ (R05688, EC 1.1.1.267). Catalysed by 1-deoxy-D-xylulose-5-phosphate reductoisomerase: 140880550.
3. 2-C-Methyl-D-erythritol 4-phosphate <=> 4-(Cytidine 5'-diphospho)-2-C-methyl-D-erythritol. Reaction R05633.
4. 4-(Cytidine 5'-diphospho)-2-C-methyl-D-erythritol <=> 2-Phospho-4-(cytidine 5'-diphospho)-2-C-methyl-D-erythritol. 4-(Cytidine 5'-diphospho)-2-C-methyl-D-erythritol + ATP <=> 2-Phospho-4-(cytidine 5'-diphospho)-2-C-methyl-D-erythritol + ADP (R05634, EC 2.7.1.148). Catalysed by 4-diphosphocytidyl-2-C-methyl-D-erythritol kinase: 140882978.
5. 2-Phospho-4-(cytidine 5'-diphospho)-2-C-methyl-D-erythritol <=> 2-C-Methyl-D-erythritol 2,4-cyclodiphosphate. Reaction R05637.
6. 2-C-Methyl-D-erythritol 2,4-cyclodiphosphate <=> 1-Hydroxy-2-methyl-2-butenyl 4-diphosphate. Reaction R08689 or R10859.
7. 1-Hydroxy-2-methyl-2-butenyl 4-diphosphate <=> Isopentenyl diphosphate. Reaction R05884.
8. Isopentenyl diphosphate <=> Dimethylallyl diphosphate. Reaction R01123 (140863757), as in step 7 of module M00095.

Leucine biosynthesis, 2-oxoisovalerate => 2-oxoisocaproate (module M00432, partly present)
1. 3-Methyl-2-oxobutanoic acid + Acetyl-CoA <=> alpha-Isopropylmalate. alpha-Isopropylmalate + CoA <=> Acetyl-CoA + 3-Methyl-2-oxobutanoic acid + H2O (R01213, EC 2.3.3.13). Catalysed by 2-isopropylmalate synthase: 140880271.
2. alpha-Isopropylmalate => (2R,3S)-3-Isopropylmalate. alpha-Isopropylmalate <=> 2-Isopropylmaleate + H2O (R03968, EC 4.2.1.33). Catalysed by 3-isopropylmalate/(R)-2-methylmalate dehydratase large subunit: 140863052. Then: (2R,3S)-3-Isopropylmalate <=> 2-Isopropylmaleate + H2O (R04001, EC 4.2.1.33). Catalysed by 3-isopropylmalate/(R)-2-methylmalate dehydratase large subunit: 140863052.
3. (2R,3S)-3-Isopropylmalate <=> 4-Methyl-2-oxopentanoate. (2R,3S)-3-Isopropylmalate + NAD+ <=> (2S)-2-Isopropyl-3-oxosuccinate + NADH + H+ (R04426, EC 1.1.1.85). Catalysed by 3-isopropylmalate dehydrogenase: 140881706. Then: 4-Methyl-2-oxopentanoate + CO2 <=> (2S)-2-Isopropyl-3-oxosuccinate (R01652). Non-enzymatic.

Inositol phosphate metabolism, PI=> PIP2 => Ins(1,4,5)P3 => Ins(1,3,4,5)P4 (module M00130, partly present)
1. 1-Phosphatidyl-D-myo-inositol <=> 1-Phosphatidyl-1D-myo-inositol 4-phosphate. ATP + 1-Phosphatidyl-D-myo-inositol <=> ADP + 1-Phosphatidyl-1D-myo-inositol 4-phosphate (R03361, EC 2.7.1.67). Catalysed by phosphatidylinositol 4-kinase A: 140892499; phosphatidylinositol 4-kinase B: 140892039.
2. 1-Phosphatidyl-1D-myo-inositol 4-phosphate <=> 1-Phosphatidyl-D-myo-inositol 4,5-bisphosphate. ATP + 1-Phosphatidyl-1D-myo-inositol 4-phosphate <=> ADP + 1-Phosphatidyl-D-myo-inositol 4,5-bisphosphate (R03469, EC 2.7.1.68). Catalysed by 1-phosphatidylinositol-4-phosphate 5-kinase: 140879964, 140894787.
3. 1-Phosphatidyl-D-myo-inositol 4,5-bisphosphate <=> D-myo-Inositol 1,4,5-trisphosphate. 1-Phosphatidyl-D-myo-inositol 4,5-bisphosphate + H2O <=> D-myo-Inositol 1,4,5-trisphosphate + 1,2-Diacyl-sn-glycerol (R03435, EC 3.1.4.11). Catalysed by phosphatidylinositol phospholipase C, delta: 140860363, 140880110.
4. D-myo-Inositol 1,4,5-trisphosphate <=> 1D-myo-Inositol 1,3,4,5-tetrakisphosphate. Reaction R03433.

CMP-KDO biosynthesis, ribulose-5P => CMP-KDO (module M00063, partly present)
1. D-Ribulose 5-phosphate <=> D-Arabinose 5-phosphate. D-Arabinose 5-phosphate <=> D-Ribulose 5-phosphate (R01530, EC 5.3.1.13). Catalysed by arabinose-5-phosphate isomerase: 140875607.
2. D-Arabinose 5-phosphate <=> 3-Deoxy-D-manno-octulosonate 8-phosphate. 3-Deoxy-D-manno-octulosonate 8-phosphate + Orthophosphate <=> Phosphoenolpyruvate + D-Arabinose 5-phosphate + H2O (R03254, EC 2.5.1.55). Catalysed by 2-dehydro-3-deoxyphosphooctonate aldolase (KDO 8-P synthase): 140875192.
3. 3-Deoxy-D-manno-octulosonate 8-phosphate <=> 3-Deoxy-D-manno-octulosonate. Reaction R03350.
4. 3-Deoxy-D-manno-octulosonate <=> CMP-3-deoxy-D-manno-octulosonate. CTP + 3-Deoxy-D-manno-octulosonate <=> Diphosphate + CMP-3-deoxy-D-manno-octulosonate (R03351, EC 2.7.7.38). Catalysed by 3-deoxy-manno-octulosonate cytidylyltransferase (CMP-KDO synthetase): 140867188.

Tyrosine degradation, tyrosine => homogentisate (module M00044, partly present)
1. L-Tyrosine <=> 3-(4-Hydroxyphenyl)pyruvate. L-Tyrosine + 2-Oxoglutarate <=> 3-(4-Hydroxyphenyl)pyruvate + L-Glutamate (R00734, EC 2.6.1.1, 2.6.1.5, 2.6.1.9). Catalysed by aspartate aminotransferase, chloroplastic: 140875314; tyrosine aminotransferase: 140866240; histidinol-phosphate aminotransferase: 140864826; aspartate aminotransferase, cytoplasmic: 140867449; aspartate aminotransferase, mitochondrial: 140886804; bifunctional aspartate aminotransferase and glutamate/aspartate-prephenate aminotransferase: 140886976.
2. 3-(4-Hydroxyphenyl)pyruvate <=> Homogentisate. Reaction R02521.
3. Homogentisate <=> 4-Maleylacetoacetate. Homogentisate + Oxygen <=> 4-Maleylacetoacetate (R02519, EC 1.13.11.5). Catalysed by homogentisate 1,2-dioxygenase: 140881725.
4. 4-Maleylacetoacetate <=> 4-Fumarylacetoacetate. Reaction R03181.
5. 4-Fumarylacetoacetate <=> Acetoacetate + Fumarate. Acetoacetate + Fumarate <=> 4-Fumarylacetoacetate + H2O (R01364, EC 3.7.1.2). Catalysed by fumarylacetoacetase: 140865236.

Pentose phosphate pathway, oxidative phase, glucose-6P => ribulose-5P (module M00006, partly present)
1. beta-D-Glucose 6-phosphate <=> D-Glucono-1,5-lactone 6-phosphate. beta-D-Glucose 6-phosphate + NADP+ <=> D-Glucono-1,5-lactone 6-phosphate + NADPH + H+ (R02736, EC 1.1.1.363, 1.1.1.49). Catalysed by glucose-6-phosphate 1-dehydrogenase: 140860272, 140885261. Alternatively: beta-D-Glucose 6-phosphate + NAD+ <=> D-Glucono-1,5-lactone 6-phosphate + NADH + H+ (R10907, EC 1.1.1.363). Catalysed by glucose-6-phosphate 1-dehydrogenase: 140860272, 140885261.
2. D-Glucono-1,5-lactone 6-phosphate <=> 6-Phospho-D-gluconate. D-Glucono-1,5-lactone 6-phosphate + H2O <=> 6-Phospho-D-gluconate (R02035, EC 3.1.1.31). Catalysed by 6-phosphogluconolactonase: 140871791, 140872550.
3. 6-Phospho-D-gluconate <=> D-Ribulose 5-phosphate. Reaction R01528 or R10221.

Biotin biosynthesis, pimeloyl-ACP/CoA => biotin (module M00123, partly present)
1. Pimeloyl-[acyl-carrier protein] <=> 8-Amino-7-oxononanoate. Pimeloyl-[acyl-carrier protein] + L-Alanine <=> 8-Amino-7-oxononanoate + Acyl-carrier protein + CO2 (R10124, EC 2.3.1.47). Catalysed by 8-amino-7-oxononanoate synthase: 140860100.
2. New starting compound: Pimeloyl-CoA <=> 8-Amino-7-oxononanoate. Pimeloyl-CoA + L-Alanine <=> 8-Amino-7-oxononanoate + CoA + CO2 (R03210, EC 2.3.1.47). Catalysed by 8-amino-7-oxononanoate synthase: 140860100.
3. 8-Amino-7-oxononanoate <=> 7,8-Diaminononanoate. Reaction R03231.
4. 7,8-Diaminononanoate <=> Dethiobiotin. Reaction R03182.
5. Dethiobiotin <=> Biotin. Dethiobiotin + Sulfur donor + 2 S-Adenosyl-L-methionine + 2 e- + 2 H+ <=> Biotin + 2 L-Methionine + 2 5'-Deoxyadenosine (R01078, EC 2.8.1.6). Catalysed by biotin synthase: 140890291.

Proline metabolism (module M00972, partly present)
1. L-Ornithine <=> L-Glutamate 5-semialdehyde. L-Ornithine + 2-Oxoglutarate <=> L-Glutamate 5-semialdehyde + L-Glutamate (R00667, EC 2.6.1.13). Catalysed by ornithine--oxo-acid transaminase: 140887464.
2. L-Glutamate 5-semialdehyde <=> (S)-1-Pyrroline-5-carboxylate. L-Glutamate 5-semialdehyde <=> (S)-1-Pyrroline-5-carboxylate + H2O (R03314). Non-enzymatic.
3. (S)-1-Pyrroline-5-carboxylate <=> L-Proline. L-Proline + NAD+ <=> (S)-1-Pyrroline-5-carboxylate + NADH + H+ (R01248, EC 1.5.1.2). Catalysed by pyrroline-5-carboxylate reductase: 140891329. Alternatively: L-Proline + NADP+ <=> (S)-1-Pyrroline-5-carboxylate + NADPH + H+ (R01251, EC 1.5.1.2). Catalysed by pyrroline-5-carboxylate reductase: 140891329.
4. L-Proline <=> (S)-1-Pyrroline-5-carboxylate. Reaction R01253.

Pantothenate biosynthesis, 2-oxoisovalerate/spermine => pantothenate (module M00913, partly present)
1. 3-Methyl-2-oxobutanoic acid <=> 2-Dehydropantoate. 5,10-Methylenetetrahydrofolate + 3-Methyl-2-oxobutanoic acid + H2O <=> Tetrahydrofolate + 2-Dehydropantoate (R01226, EC 2.1.2.11). Catalysed by 3-methyl-2-oxobutanoate hydroxymethyltransferase: 140883925.
2. 2-Dehydropantoate <=> (R)-Pantoate. Reaction R02472.
3. New starting compound: Spermine <=> 3-Aminopropanal. Reaction R09076.
4. 3-Aminopropanal <=> beta-Alanine. 3-Aminopropanal + NAD+ + H2O <=> beta-Alanine + NADH + H+ (R00904, EC 1.2.1.3). Catalysed by aldehyde dehydrogenase (NAD+): 140875015, 140881863, 140891274; aldehyde dehydrogenase family 7 member A1: 140880941.
5. (R)-Pantoate + beta-Alanine <=> Pantothenate. ATP + (R)-Pantoate + beta-Alanine <=> AMP + Diphosphate + Pantothenate (R02473, EC 6.3.2.1). Catalysed by pantoate--beta-alanine ligase: 140875471.

Lutein biosynthesis, plants, lycopene => lutein (module M01040, partly present)
1. Lycopene <=> delta-Carotene (R06963, EC 5.5.1.18). Catalysed by lycopene epsilon-cyclase: 140890716.
2. delta-Carotene <=> alpha-Carotene (R06962, EC 5.5.1.19). Catalysed by lycopene beta-cyclase: 140863431.
3. alpha-Carotene <=> Zeinoxanthin. alpha-Carotene + 2 Reduced ferredoxin + H+ + Oxygen <=> Zeinoxanthin + 2 Oxidized ferredoxin + H2O (R07530, EC 1.14.15.24, 1.14.-.-). Catalysed by beta-carotene 3-hydroxylase: 140864013; beta-ring hydroxylase: 140894770.
4. Zeinoxanthin <=> Lutein. Reaction R07531.

Serine biosynthesis, glycerate-3P => serine (module M00020, partly present)
1. 3-Phospho-D-glycerate <=> 3-Phosphonooxypyruvate. Reaction R01513.
2. 3-Phosphonooxypyruvate <=> O-Phospho-L-serine. O-Phospho-L-serine + 2-Oxoglutarate <=> 3-Phosphonooxypyruvate + L-Glutamate (R04173, EC 2.6.1.52). Catalysed by phosphoserine aminotransferase: 140890719.
3. O-Phospho-L-serine <=> L-Serine. O-Phospho-L-serine + H2O <=> L-Serine + Orthophosphate (R00582, EC 3.1.3.3). Catalysed by phosphoserine phosphatase: 140864325.

Galactose degradation, Leloir pathway, galactose => alpha-D-glucose-1P (module M00632, partly present)
1. D-Galactose <=> alpha-D-Galactose (R10619, EC 5.1.3.3). Catalysed by aldose 1-epimerase: 140881714.
2. alpha-D-Galactose <=> alpha-D-Galactose 1-phosphate. Reaction R01092.
3. alpha-D-Galactose 1-phosphate + UDP-glucose <=> UDP-alpha-D-galactose + D-Glucose 1-phosphate. Reaction R00955.
4. UDP-alpha-D-galactose <=> UDP-glucose. UDP-glucose <=> UDP-alpha-D-galactose (R00291, EC 5.1.3.2). Catalysed by UDP-glucose 4-epimerase: 140872749.

Further reactions
trans-Hex-2-enoyl-CoA <=> Hexanoyl-CoA. trans-Hex-2-enoyl-CoA + NADPH + H+ <=> Hexanoyl-CoA + NADP+ (R06985, EC 1.3.1.38). Catalysed by mitochondrial enoyl-[acyl-carrier protein] reductase / trans-2-enoyl-CoA reductase: 140883228.
trans-Oct-2-enoyl-CoA <=> Octanoyl-CoA. Octanoyl-CoA + NADP+ <=> trans-Oct-2-enoyl-CoA + NADPH + H+ (R03776, EC 1.3.1.38). Catalysed by mitochondrial enoyl-[acyl-carrier protein] reductase / trans-2-enoyl-CoA reductase: 140883228.
trans-Dec-2-enoyl-CoA <=> Decanoyl-CoA. Decanoyl-CoA + NADP+ <=> trans-Dec-2-enoyl-CoA + NADPH + H+ (R04753, EC 1.3.1.38). Catalysed by mitochondrial enoyl-[acyl-carrier protein] reductase / trans-2-enoyl-CoA reductase: 140883228.
2-trans-Dodecenoyl-CoA <=> Lauroyl-CoA. Lauroyl-CoA + NADP+ <=> 2-trans-Dodecenoyl-CoA + NADPH + H+ (R03856, EC 1.3.1.38). Catalysed by mitochondrial enoyl-[acyl-carrier protein] reductase / trans-2-enoyl-CoA reductase: 140883228.
trans-Tetradec-2-enoyl-CoA <=> Tetradecanoyl-CoA. Tetradecanoyl-CoA + NADP+ <=> trans-Tetradec-2-enoyl-CoA + NADPH + H+ (R03989, EC 1.3.1.38). Catalysed by mitochondrial enoyl-[acyl-carrier protein] reductase / trans-2-enoyl-CoA reductase: 140883228.
trans-Hexadec-2-enoyl-CoA <=> Palmitoyl-CoA. Palmitoyl-CoA + NADP+ <=> trans-Hexadec-2-enoyl-CoA + NADPH + H+ (R01278, EC 1.3.1.38). Catalysed by mitochondrial enoyl-[acyl-carrier protein] reductase / trans-2-enoyl-CoA reductase: 140883228.
3-Hydroxypropionyl-CoA <=> Propenoyl-CoA. 3-Hydroxypropionyl-CoA <=> Propenoyl-CoA + H2O (R03045, EC 4.2.1.17). Catalysed by enoyl-CoA hydratase: 140890785.
Zymosterol <=> Fecosterol. S-Adenosyl-L-methionine + Zymosterol <=> S-Adenosyl-L-homocysteine + Fecosterol (R04427, EC 2.1.1.41). Catalysed by sterol 24-C-methyltransferase: 140881013.
Vindoline + Catharanthine <=> 3',4'-Anhydrovinblastine (R05858). Catalysed by peroxidase PRX1: 140864493.
(9Z,12Z,15Z)-Octadecatrienoic acid <=> 13(S)-HPOT. (9Z,12Z,15Z)-Octadecatrienoic acid + Oxygen <=> 13(S)-HPOT (R07869, EC 1.13.11.12). Catalysed by lipoxygenase: 140867723.
(9S,13S,15Z)-12-Oxo-10,11-dihydrophyto-15-enoate <=> OPC8-CoA. ATP + (9S,13S,15Z)-12-Oxo-10,11-dihydrophyto-15-enoate + CoA <=> AMP + Diphosphate + OPC8-CoA (R07887, EC 6.2.1.-). Catalysed by OPC-8:0 CoA ligase 1: 140863140.
4-Coumarate <=> p-Coumaroyl-CoA. ATP + 4-Coumarate + CoA <=> AMP + Diphosphate + p-Coumaroyl-CoA (R01616, EC 6.2.1.12). Catalysed by 4-coumarate--CoA ligase: 140890622.
p-Coumaroyl-CoA <=> 4-Coumaroylshikimate. p-Coumaroyl-CoA + Shikimate <=> CoA + 4-Coumaroylshikimate (R02416, EC 2.3.1.133). Catalysed by shikimate O-hydroxycinnamoyltransferase: 140887021, 140890725.
5-O-Caffeoylshikimic acid <=> Caffeoyl-CoA. 5-O-Caffeoylshikimic acid + CoA <=> Caffeoyl-CoA + Shikimate (R07433, EC 2.3.1.133). Catalysed by shikimate O-hydroxycinnamoyltransferase: 140887021, 140890725.
Caffeoyl-CoA <=> Feruloyl-CoA. S-Adenosyl-L-methionine + Caffeoyl-CoA <=> S-Adenosyl-L-homocysteine + Feruloyl-CoA (R01942, EC 2.1.1.104). Catalysed by caffeoyl-CoA O-methyltransferase: 140881645.
Coniferyl aldehyde <=> 5-Hydroxyconiferaldehyde. Coniferyl aldehyde + NADPH + H+ + Oxygen <=> 5-Hydroxyconiferaldehyde + NADP+ + H2O (R06572, EC 1.14.13.-). Catalysed by ferulate-5-hydroxylase: 140865160.
2-Oxoglutarate <=> L-Glutamate. L-Glutamate + NADP+ + H2O <=> 2-Oxoglutarate + Ammonia + NADPH + H+ (R00248, EC 1.4.1.3, 1.4.1.4). Catalysed by glutamate dehydrogenase (NAD(P)+): 140890923; glutamate dehydrogenase (NADP+): 140860059.
CO2 + D-Ribulose 1,5-bisphosphate <=> 3-Phospho-D-glycerate. D-Ribulose 1,5-bisphosphate + CO2 + H2O <=> 2 3-Phospho-D-glycerate (R00024, EC 4.1.1.39). Catalysed by ribulose-bisphosphate carboxylase large chain: rbcL; ribulose-bisphosphate carboxylase small chain: 140882006.
D-Erythrose 4-phosphate + Glycerone phosphate <=> Sedoheptulose 1,7-bisphosphate. Sedoheptulose 1,7-bisphosphate <=> Glycerone phosphate + D-Erythrose 4-phosphate (R01829, EC 4.1.2.13). Catalysed by fructose-bisphosphate aldolase, class I: 140879517, 140886972.
Sedoheptulose 1,7-bisphosphate <=> Sedoheptulose 7-phosphate. Sedoheptulose 1,7-bisphosphate + H2O <=> Sedoheptulose 7-phosphate + Orthophosphate (R01845, EC 3.1.3.37). Catalysed by sedoheptulose-bisphosphatase: 140880898.
D-Ribulose 5-phosphate <=> D-Ribulose 1,5-bisphosphate. ATP + D-Ribulose 5-phosphate <=> ADP + D-Ribulose 1,5-bisphosphate (R01523, EC 2.7.1.19). Catalysed by phosphoribulokinase: 140864681.
7,8-Dihydroneopterin <=> 6-(Hydroxymethyl)-7,8-dihydropterin. 7,8-Dihydroneopterin <=> Glycolaldehyde + 6-(Hydroxymethyl)-7,8-dihydropterin (R03504, EC 4.1.2.25). Catalysed by 7,8-dihydroneopterin aldolase/epimerase/oxygenase: 140884504.
Dihydropteroate <=> Dihydrofolate. ATP + Dihydropteroate + L-Glutamate <=> ADP + Orthophosphate + Dihydrofolate (R02237, EC 6.3.2.17). Catalysed by folylpolyglutamate synthase: 140886747.
5'-Methylthioadenosine <=> 5-Methylthio-D-ribose. 5'-Methylthioadenosine + H2O <=> Adenine + 5-Methylthio-D-ribose (R01401, EC 3.2.2.16). Catalysed by 5'-methylthioadenosine nucleosidase: 140890747.
5-Methylthio-D-ribose <=> S-Methyl-5-thio-D-ribose 1-phosphate. ATP + 5-Methylthio-D-ribose <=> ADP + S-Methyl-5-thio-D-ribose 1-phosphate (R04143, EC 2.7.1.100). Catalysed by 5-methylthioribose kinase: 140863711.
S-Methyl-5-thio-D-ribose 1-phosphate <=> S-Methyl-5-thio-D-ribulose 1-phosphate (R04420, EC 5.3.1.23). Catalysed by methylthioribose-1-phosphate isomerase: 140888547.
S-Methyl-5-thio-D-ribulose 1-phosphate <=> 2,3-Diketo-5-methylthiopentyl-1-phosphate. S-Methyl-5-thio-D-ribulose 1-phosphate <=> 2,3-Diketo-5-methylthiopentyl-1-phosphate + H2O (R07392, EC 4.2.1.109). Catalysed by methylthioribulose 1-phosphate dehydratase / enolase-phosphatase E1: 140881982.
2,3-Diketo-5-methylthiopentyl-1-phosphate <=> 1,2-Dihydroxy-5-(methylthio)pent-1-en-3-one. 2,3-Diketo-5-methylthiopentyl-1-phosphate + H2O <=> 1,2-Dihydroxy-5-(methylthio)pent-1-en-3-one + Orthophosphate (R07395, EC 3.1.3.77). Catalysed by methylthioribulose 1-phosphate dehydratase / enolase-phosphatase E1: 140881982.
4-Methylthio-2-oxobutanoic acid <=> L-Methionine. 4-Methylthio-2-oxobutanoic acid + L-Glutamate <=> L-Methionine + 2-Oxoglutarate (R07396, EC 2.6.1.5). Catalysed by tyrosine aminotransferase: 140866240.
ent-Kaurene <=> Kaur-16-en-18-ol. ent-Kaurene + [Reduced NADPH---hemoprotein reductase] + Oxygen <=> Kaur-16-en-18-ol + [Oxidized NADPH---hemoprotein reductase] + H2O (R06291, EC 1.14.14.86). Catalysed by ent-kaurene oxidase: 140860391.
Kaur-16-en-18-ol <=> Kaur-16-en-18-al. Kaur-16-en-18-ol + [Reduced NADPH---hemoprotein reductase] + Oxygen <=> Kaur-16-en-18-al + [Oxidized NADPH---hemoprotein reductase] + 2 H2O (R06292, EC 1.14.14.86). Catalysed by ent-kaurene oxidase: 140860391.
Kaur-16-en-18-al <=> Kaur-16-en-18-oic acid. Kaur-16-en-18-al + [Reduced NADPH---hemoprotein reductase] + Oxygen <=> Kaur-16-en-18-oic acid + [Oxidized NADPH---hemoprotein reductase] + H2O (R06293, EC 1.14.14.86). Catalysed by ent-kaurene oxidase: 140860391.
(S)-2,3-Epoxysqualene <=> beta-Amyrin (R06469, EC 5.4.99.39). Catalysed by beta-amyrin synthase: 140859975.
alpha-D-Glucose <=> alpha-D-Glucose 6-phosphate. ATP + alpha-D-Glucose <=> ADP + alpha-D-Glucose 6-phosphate (R01786, EC 2.7.1.1). Catalysed by hexokinase: 140862280.
Chorismate <=> Isochorismate (R01717, EC 5.4.4.2). Catalysed by menaquinone-specific isochorismate synthase: 140890253.
1,4-Dihydroxy-2-naphthoyl-CoA <=> 1,4-Dihydroxy-2-naphthoate. 1,4-Dihydroxy-2-naphthoyl-CoA + H2O <=> 1,4-Dihydroxy-2-naphthoate + CoA (R07262, EC 3.1.2.28). Catalysed by 1,4-dihydroxy-2-naphthoyl-CoA hydrolase: 140873205.
(S)-4-Amino-5-oxopentanoate <=> 5-Aminolevulinate. 5-Aminolevulinate <=> (S)-4-Amino-5-oxopentanoate (R02272, EC 5.4.3.8). Catalysed by glutamate-1-semialdehyde 2,1-aminomutase: 140871698.
5-Aminolevulinate <=> Porphobilinogen. 2 5-Aminolevulinate <=> Porphobilinogen + 2 H2O (R00036, EC 4.2.1.24). Catalysed by porphobilinogen synthase: 140881422.
Coproporphyrinogen III <=> Protoporphyrinogen IX. Coproporphyrinogen III + Oxygen <=> Protoporphyrinogen IX + 2 CO2 + 2 H2O (R03220, EC 1.3.3.3). Catalysed by coproporphyrinogen III oxidase: 140864429.
(+)-Pinoresinol <=> Lariciresinol. Lariciresinol + NADP+ <=> (+)-Pinoresinol + NADPH + H+ (R10225, EC 1.23.1.1). Catalysed by pinoresinol/lariciresinol reductase: 140872746.
Lariciresinol <=> Secoisolariciresinol. Secoisolariciresinol + NADP+ <=> Lariciresinol + NADPH + H+ (R10226, EC 1.23.1.2). Catalysed by pinoresinol/lariciresinol reductase: 140872746.
GTP <=> 2,5-Diamino-6-(5-phospho-D-ribosylamino)pyrimidin-4(3H)-one. GTP + 4 H2O <=> Formate + 2,5-Diamino-6-(5-phospho-D-ribosylamino)pyrimidin-4(3H)-one + 2 Orthophosphate (R00425, EC 3.5.4.25). Catalysed by 3,4-dihydroxy 2-butanone 4-phosphate synthase / GTP cyclohydrolase II: 140887503.
D-Ribulose 5-phosphate <=> L-3,4-Dihydroxybutan-2-one 4-phosphate. D-Ribulose 5-phosphate <=> L-3,4-Dihydroxybutan-2-one 4-phosphate + Formate (R07281, EC 4.1.99.12). Catalysed by 3,4-dihydroxy 2-butanone 4-phosphate synthase / GTP cyclohydrolase II: 140887503.
Aminoimidazole ribotide <=> 4-Amino-2-methyl-5-(phosphooxymethyl)pyrimidine. Aminoimidazole ribotide + S-Adenosyl-L-methionine <=> 4-Amino-2-methyl-5-(phosphooxymethyl)pyrimidine + 5'-Deoxyadenosine + L-Methionine + Formate + CO (R03472, EC 4.1.99.17). Catalysed by phosphomethylpyrimidine synthase: 140876096.
1-Phosphatidyl-D-myo-inositol <=> (GlcNAc)1 (Ino-P)1. UDP-N-acetyl-D-glucosamine + 1-Phosphatidyl-D-myo-inositol <=> UDP + G00143 (R05916, EC 2.4.1.198). Catalysed by phosphatidylinositol N-acetylglucosaminyltransferase subunit A: 140886155; phosphatidylinositol N-acetylglucosaminyltransferase subunit C: 140884240; phosphatidylinositol N-acetylglucosaminyltransferase subunit P: 140866653; dolichol phosphate-mannose biosynthesis regulatory protein: 140864262.
(GlcNAc)1 (Ino-P)1 <=> (GlcN)1 (Ino-P)1. G00143 + H2O <=> G00144 + Acetate (R05917, EC 3.5.1.89). Catalysed by N-acetylglucosaminylphosphatidylinositol deacetylase: 140878790.
(GlcN)1 (Ino(acyl)-P)1 <=> (GlcN)1 (Ino(acyl)-P)1 (Man)1. Dolichyl phosphate D-mannose + G00145 <=> Dolichyl phosphate + G00146 (R05919, EC 2.4.1.-). Catalysed by GPI mannosyltransferase 1 subunit M: 140883084.
(GlcN)1 (Ino(acyl)-P)1 (Man)1 <=> (GlcN)1 (Ino(acyl)-P)1 (Man)2. G00146 + Dolichyl phosphate D-mannose <=> G13128 + Dolichyl phosphate (R12350, EC 2.4.1.-). Catalysed by GPI mannosyltransferase 2: 140881214.
(GlcN)1 (Ino(acyl)-P)1 (Man)2 <=> (GlcN)1 (Ino(acyl)-P)1 (Man)2 (EtN)1 (P)1. G13128 + Phosphatidylethanolamine <=> G00148 + 1,2-Diacyl-sn-glycerol (R12351, EC 2.7.-.-). Catalysed by GPI ethanolamine phosphate transferase 1: 140860081.
(GlcN)1 (Ino(acyl)-P)1 (Man)2 (EtN)1 (P)1 <=> (GlcN)1 (Ino(acyl)-P)1 (Man)3 (EtN)1 (P)1. Dolichyl phosphate D-mannose + G00148 <=> Dolichyl phosphate + G00149 (R05922, EC 2.4.1.-). Catalysed by GPI mannosyltransferase 3: 140879923.
(GlcN)1 (Ino(acyl)-P)1 (Man)3 (EtN)1 (P)1 <=> (GlcN)1 (Ino(acyl)-P)1 (Man)3 (EtN)2 (P)2. Phosphatidylethanolamine + G00149 <=> 1,2-Diacyl-sn-glycerol + G13044 (R08107, EC 2.7.-.-). Catalysed by GPI ethanolamine phosphate transferase 2/3 subunit F: 140864332.
(GlcN)1 (Ino(acyl)-P)1 (Man)3 (EtN)2 (P)2 <=> (GlcN)1 (Ino(acyl)-P)1 (Man)3 (EtN)3 (P)3. Phosphatidylethanolamine + G13044 <=> 1,2-Diacyl-sn-glycerol + G13152 (R12702, EC 2.7.-.-). Catalysed by GPI ethanolamine phosphate transferase 2/3 subunit F: 140864332.
4-Hydroxybenzoate + all-trans-Polyprenyl diphosphate <=> 4-Hydroxy-3-polyprenylbenzoate. all-trans-Polyprenyl diphosphate + 4-Hydroxybenzoate <=> 4-Hydroxy-3-polyprenylbenzoate + Diphosphate (R05000, EC 2.5.1.39). Catalysed by 4-hydroxybenzoate polyprenyltransferase: 140893497.
2-Methoxy-6-all-trans-polyprenyl-1,4-benzoquinol <=> 5-Methoxy-2-methyl-3-(all-trans-polyprenyl)benzene-1,4-diol. S-Adenosyl-L-methionine + 2-Methoxy-6-all-trans-polyprenyl-1,4-benzoquinol <=> S-Adenosyl-L-homocysteine + 5-Methoxy-2-methyl-3-(all-trans-polyprenyl)benzene-1,4-diol (R09737, EC 2.1.1.201). Catalysed by 2-methoxy-6-polyprenyl-1,4-benzoquinol methylase: 140893586.
D-Glucuronate <=> L-Gulonate. L-Gulonate + NADP+ <=> D-Glucuronate + NADPH + H+ (R01481, EC 1.1.1.2). Catalysed by alcohol dehydrogenase (NADP+): 140893318.
Xylitol <=> D-Xylulose. Xylitol + NAD+ <=> D-Xylulose + NADH + H+ (R01896, EC 1.1.1.14). Catalysed by L-iditol 2-dehydrogenase: 140894704.
D-Xylulose <=> D-Xylulose 5-phosphate. ATP + D-Xylulose <=> ADP + D-Xylulose 5-phosphate (R01639, EC 2.7.1.17). Catalysed by xylulokinase: 140890535.
(GlcNAc)3 (Man)5 (Asn)1 <=> (GlcNAc)3 (Man)3 (Asn)1. G00013 + 2 H2O <=> G00014 + 2 alpha-D-Mannose (R05984, EC 3.2.1.114). Catalysed by alpha-mannosidase II: 140886757.
(GlcNAc)3 (Man)3 (Asn)1 <=> (GlcNAc)4 (Man)3 (Asn)1. UDP-N-acetyl-D-glucosamine + G00014 <=> UDP + G00015 (R05985, EC 2.4.1.143). Catalysed by alpha-1,6-mannosyl-glycoprotein beta-1,2-N-acetylglucosaminyltransferase: 140886709.
(GlcNAc)4 (Man)3 (Asn)1 <=> (GlcNAc)5 (Man)3 (Asn)1. UDP-N-acetyl-D-glucosamine + G00015 <=> UDP + G00019 (R05986, EC 2.4.1.144). Catalysed by beta-1,4-mannosyl-glycoprotein beta-1,4-N-acetylglucosaminyltransferase: 140871575, 140873473.
Heparan sulfate <=> (GlcA)2 (GlcN)1 (GlcNAc)1 (LIdoA)1 (S)4. Heparan sulfate + H2O <=> Heparan sulfate + G13034 (R07811, EC 3.2.1.166). Catalysed by heparanase: 140872190.
(GlcA)2 (GlcNAc)2 (S)2 <=> (GlcA)2 (GlcNAc)1 (S)2. G13038 + H2O <=> G13039 + N-Acetyl-D-glucosamine (R07816, EC 3.2.1.50). Catalysed by alpha-N-acetylglucosaminidase: 140883159.
5-Carboxy-2-pentenoyl-CoA <=> (3S)-3-Hydroxyadipyl-CoA. 5-Carboxy-2-pentenoyl-CoA + H2O <=> (3S)-3-Hydroxyadipyl-CoA (R06942, EC 4.2.1.17). Catalysed by enoyl-CoA hydratase: 140890785.
(3S)-3-Hydroxyadipyl-CoA <=> 3-Oxoadipyl-CoA. (3S)-3-Hydroxyadipyl-CoA + NAD+ <=> 3-Oxoadipyl-CoA + NADH + H+ (R06941, EC 1.1.1.157). Catalysed by 3-hydroxybutyryl-CoA dehydrogenase: 140865353.
3,4-Dihydroxy-L-phenylalanine <=> 4,5-seco-Dopa. 3,4-Dihydroxy-L-phenylalanine + Oxygen <=> 4,5-seco-Dopa (R08836, EC 1.13.11.-). Catalysed by 4,5-DOPA dioxygenase extradiol: 140882129.
(2S,3R)-3-Hydroxybutane-1,2,3-tricarboxylate <=> Succinate. (2S,3R)-3-Hydroxybutane-1,2,3-tricarboxylate <=> Pyruvate + Succinate (R00409, EC 4.1.3.30). Catalysed by isocitrate/methylisocitrate lyase: 140887848.
4-Hydroxy-3-polyprenylbenzoate <=> 3,4-Dihydroxy-5-polyprenylbenzoate. 4-Hydroxy-3-polyprenylbenzoate + 2 Reduced [2Fe-2S] ferredoxin + Oxygen + 2 H+ <=> 3,4-Dihydroxy-5-polyprenylbenzoate + 2 Oxidized [2Fe-2S] ferredoxin + H2O (R08770, EC 1.14.15.45). Catalysed by 4-hydroxy-3-polyprenylbenzoate 5-hydroxylase / 2-methoxy-6-polyprenylphenol 4-hydroxylase: 140863869.
3-Methoxy-4-hydroxy-5-polyprenylbenzoate <=> 2-Polyprenyl-6-methoxyphenol. 3-Methoxy-4-hydroxy-5-polyprenylbenzoate <=> 2-Polyprenyl-6-methoxyphenol + CO2 (R08772, EC 4.1.1.130). Catalysed by 4-hydroxy-3-methoxy-5-polyprenylbenzoate decarboxylase: 140884110.
22alpha-Hydroxy-campesterol <=> (22S)-22-Hydroxycampest-4-en-3-one. 22alpha-Hydroxy-campesterol + [Reduced NADPH---hemoprotein reductase] + Oxygen <=> (22S)-22-Hydroxycampest-4-en-3-one + [Oxidized NADPH---hemoprotein reductase] + 2 H2O (R07446, EC 1.14.19.79). Catalysed by 3beta,22alpha-dihydroxysteroid 3-dehydrogenase: 140864699.
6-Deoxotyphasterol <=> 6-Deoxocastasterone. 6-Deoxotyphasterol + NADPH + H+ + Oxygen <=> 6-Deoxocastasterone + NADP+ + H2O (R07474, EC 1.14.-.-). Catalysed by typhasterol/6-deoxotyphasterol 2alpha-hydroxylase: 140887964.
Indoleglycerol phosphate <=> Indole. Indoleglycerol phosphate <=> Indole + D-Glyceraldehyde 3-phosphate (R02340, EC 4.2.1.20). Catalysed by tryptophan synthase alpha chain: 140883145; tryptophan synthase beta chain: 140863440.
2-Dehydro-3-deoxy-D-arabino-heptonate 7-phosphate <=> 3-Dehydroquinate. 2-Dehydro-3-deoxy-D-arabino-heptonate 7-phosphate <=> 3-Dehydroquinate + Orthophosphate (R03083, EC 4.2.3.4). Catalysed by 3-dehydroquinate synthase: 140864905.
3-Dehydroquinate <=> 3-Dehydroshikimate. 3-Dehydroquinate <=> 3-Dehydroshikimate + H2O (R03084, EC 4.2.1.10). Catalysed by 3-dehydroquinate dehydratase / shikimate dehydrogenase: 140863326.
3-Dehydroshikimate <=> Shikimate. Shikimate + NADP+ <=> 3-Dehydroshikimate + NADPH + H+ (R02413, EC 1.1.1.25). Catalysed by 3-dehydroquinate dehydratase / shikimate dehydrogenase: 140863326.
